One subsystem of SRR9274653.asm1 (Gibbons-Lab/2021_microbiome_course_data), a genome-scale metabolic model of an organism or community that the file does not name: 13 reactions and 11 genes.
The model file names no subsystems; reactions are grouped by the subsystem or pathway that their identifiers have in BiGG, VMH, KEGG or MetaCyc, so a group may be only a fragment of its pathway.

reaction | equation | compartment | EC | gene rule | PMID
Phosphoribosylpyrophosphate synthetase | ATP + Alpha-D-Ribose 5-phosphate <=> AMP + H+ + 5-Phospho-alpha-D-ribose 1-diphosphate | cytosol | 2.7.6.1 | k141_20_91 or k141_28_72 | -
ATP phosphoribosyltransferase | ATP + 5-Phospho-alpha-D-ribose 1-diphosphate => Diphosphate + 1-(5-Phosphoribosyl)-ATP | cytosol | 2.4.2.17 | k141_30_17 | -
Phosphoribosyl-ATP pyrophosphatase | H2O + 1-(5-Phosphoribosyl)-ATP => H+ + Diphosphate + 1-(5-Phosphoribosyl)-AMP | cytosol | 3.6.1.31 | k141_23_171 or k141_30_18 or k141_30_24 | -
Phosphoribosyl-AMP cyclohydrolase | H2O + 1-(5-Phosphoribosyl)-AMP => 1-(5-Phosphoribosyl)-5-[(5-phosphoribosylamino)methylideneamino]imidazole-4-carboxamide | cytosol | 3.5.4.19 | k141_23_171 or k141_30_24 | -
1-(5-phosphoribosyl)-5-[(5-phosphoribosylamino)methylideneamino)imidazole-4-carboxamide isomerase | 1-(5-Phosphoribosyl)-5-[(5-phosphoribosylamino)methylideneamino]imidazole-4-carboxamide <=> 5-[(5-phospho-1-deoxyribulos-1-ylamino)methylideneamino]-1-(5-phosphoribosyl)imidazole-4-carboxamide | cytosol | 5.3.1.16 | k141_23_166 or k141_30_25 | -
Imidazole-glycerol-3-phosphate synthase | L-Glutamine + 5-[(5-phospho-1-deoxyribulos-1-ylamino)methylideneamino]-1-(5-phosphoribosyl)imidazole-4-carboxamide => 5-Amino-1-(5-Phospho-D-ribosyl)imidazole-4-carboxamide + D-erythro-1-(Imidazol-4-yl)glycerol 3-phosphate + L-Glutamate + H+ | cytosol | 2.4.2.-, 4.1.3.- | k141_30_25 or (k141_23_167 and k141_30_25) | -
Imidazoleglycerol-phosphate dehydratase | D-erythro-1-(Imidazol-4-yl)glycerol 3-phosphate => H2O + 3-(Imidazol-4-yl)-2-oxopropyl phosphate | cytosol | 4.2.1.19 | k141_23_169 | -
Histidinol-phosphate transaminase | L-Glutamate + 3-(Imidazol-4-yl)-2-oxopropyl phosphate => 2-Oxoglutarate + L-Histidinol phosphate | cytosol | 2.6.1.9 | k141_23_170 | -
Histidinol-phosphatase | H2O + L-Histidinol phosphate => L-Histidinol + Phosphate | cytosol | 3.1.3.15 | k141_23_169 | -
Histidinol dehydrogenase, cytosol | H2O + L-Histidinol + 2 Nicotinamide adenine dinucleotide => 3 H+ + L-Histidine + 2 Nicotinamide adenine dinucleotide - reduced | cytosol | 1.1.1.23 | k141_23_171 | -
Histidinol dehydrogenase | H2O + L-Histidinol + 2 Nicotinamide adenine dinucleotide => 3 H+ + L-Histidine + 2 Nicotinamide adenine dinucleotide - reduced | cytosol | 1.1.1.23 | k141_23_171 | -
Histidinol dehydrogenase step (Histidinal forming) | L-Histidinol + Nicotinamide adenine dinucleotide <=> H+ + L-histidinal + Nicotinamide adenine dinucleotide - reduced | cytosol | - | k141_23_171 | -
Histidinol dehydrogenase (histidine forming) | H2O + L-histidinal + Nicotinamide adenine dinucleotide => 2 H+ + L-Histidine + Nicotinamide adenine dinucleotide - reduced | cytosol | - | k141_23_171 | -

Genes: k141_30_17, k141_23_171, k141_23_169, k141_23_170, k141_30_25, k141_23_167, k141_30_24, k141_30_18, k141_23_166, k141_20_91, k141_28_72

Subsystem: Histidine metabolism